AGORA2 Staphylococcus aureus M1: Exchange/demand reaction
Organism: Staphylococcus aureus M1
184 reactions and 110 genes.

1. Demand for ATP, Cytosolic (DM_atp_c_)
   ATP + H2O → ADP + H+ + phosphate  (cytosol)

2. DNA replication (dreplication)
   → DNA replication  (cytosol)
   Genes: BN843_RS00005 and BN843_RS07910 and BN843_RS00025 and BN843_RS00020 and BN843_RS07420 and (BN843_RS11310 or BN843_RS01940) and BN843_RS10275 and BN843_RS08380 and BN843_RS08255 and unknown gene and BN843_RS02410 and BN843_RS06695 and BN843_RS06090 and BN843_RS07915 and BN843_RS08875 and BN843_RS14695 and BN843_RS02450 and unknown gene and BN843_RS06005 and BN843_RS05890 and BN843_RS08985 and BN843_RS06690 and unknown gene

3. Protein biosynthesis (pbiosynthesis)
   → Protein biosynthesis  (cytosol)
   Genes: BN843_RS12050 and BN843_RS12070 and BN843_RS12100 and BN843_RS08595 and BN843_RS05950 and BN843_RS12130 and BN843_RS02825 and BN843_RS12115 and BN843_RS03190 and BN843_RS12060 and BN843_RS12080 and BN843_RS12045 and BN843_RS12025 and BN843_RS11975 and BN843_RS08375 and BN843_RS02795 and BN843_RS12145 and BN843_RS12090 and BN843_RS12120 and BN843_RS02750 and BN843_RS05910 and BN843_RS11430 and BN843_RS08535 and BN843_RS02800 and (BN843_RS02630 or BN843_RS02635) and BN843_RS12020 and BN843_RS12125 and BN843_RS02485 and BN843_RS10250 and BN843_RS08320 and BN843_RS02790 and BN843_RS12065 and BN843_RS12110 and (BN843_RS12075 or BN843_RS06595) and BN843_RS01945 and BN843_RS12135 and BN843_RS12005 and BN843_RS12015 and unknown gene and BN843_RS08670 and BN843_RS09130 and BN843_RS05795 and BN843_RS10260 and BN843_RS06125 and BN843_RS05495 and BN843_RS02590 and BN843_RS11980 and BN843_RS04740 and BN843_RS12105 and BN843_RS12140 and unknown gene and BN843_RS08600 and BN843_RS06215 and BN843_RS14690 and BN843_RS09295 and BN843_RS05435 and BN843_RS08850 and BN843_RS09075 and BN843_RS10255 and BN843_RS02740 and BN843_RS02830 and BN843_RS08845 and BN843_RS08865 and (BN843_RS06590 or BN843_RS15025 or BN843_RS08200) and BN843_RS12085 and BN843_RS06025 and BN843_RS08680 and BN843_RS12095 and BN843_RS07325 and BN843_RS00070 and BN843_RS08760 and BN843_RS05490 and unknown gene and BN843_RS01935 and BN843_RS00040 and BN843_RS12055 and BN843_RS06040

4. RNA transcription (rtranscription)
   → RNA transcription  (cytosol)
   Genes: BN843_RS02815 and BN843_RS00095 and BN843_RS08250 and unknown gene and BN843_RS02810 and BN843_RS06000 and BN843_RS06180 and BN843_RS12010 and BN843_RS06035 and BN843_RS00100 and unknown gene and BN843_RS14685 and BN843_RS07340

Boundary reactions, cytosol, leaves the system: 4-Hydroxy-benzyl alcohol; 5-deoxyribose; 5-Methylthio-D-ribose; S-Adenosyl-4-methylthio-2-oxobutanoate; Hydroquinone; Sodium; Biotin; 5-Deoxyadenosine; teichuronic acid (GlcA + GalNac, 45 repeating unit).

Boundary reactions, cytosol, both ways: 4,5-dihydroxy-2,3-pentanedione; Produced biomass; Peptidoglycan polymer (n-1 subunits); Sulfur.

Boundary reactions, extracellular space, both ways: 2-Oxobutanoate; 4-Amino-5-hydroxymethyl-2-methylpyrimidine; 5-Aminosalicylic Acid (Mesalamine); 7-Aminoclonazepam; Acetate; N-Acetyl-5-Aminosalicylic Acid; Acetaldehyde; N-acetyl-D-glucosamine; N-Acetylisoniazid; N-acetylneuraminate; (R)-Acetoin; Adenine; Adenosine; Adenosylcobalamin; 2-Oxoglutarate; D-alanine; L-alanine; L-alanyl-L-aspartate; L-alanyl-L-glutamine; L-alanyl-L-glutamate; L-alanylglycine; L-alanyl-L-histidine; L-alanyl-L-leucine; L-alanyl-L-threonine; 7-Amino Nitrozepam; L-arabinose; Arbutin; L-arginine; Arsenobetaine; arsenite; arsenate; L-aspartate; Biotin; benzoate; Benzamide; calcium(2+); Cob(I)alamin; Cadmium; L-cysteinylglycine; Chloramphenicol; Choline; Choline sulfate; Citrate; Chloride; Carbon dioxide; Co2+; L-Carnitine; crotonobetaine; Cu2+; L-cysteine; Cytidine; Clonazepam; 2-deoxyadenosine; Deoxycytidine; Gemcitabine; 2,2-Difluorodeoxyuridine; Deoxyguanosine; Diacetyl; Deoxyinosine; 2-deoxy-D-ribose; Deoxyuridine; Ethanol; formaldehyde; Fe2+; Fe3+; Ferrichrome; Folate; Formate; D-Fructose; L-Fucose 1-phosphate; D-Glucose 6-phosphate; D-Galactose; galactitol; D-Glucosamine; gamma-butyrobetaine; D-glucose; D-gluconate; L-glutamine; L-glutamate; Glycine; Glycyl-L-asparagine; Glycyl-L-aspartate; glycine betaine; Glycerol; Glycerol 3-phosphate; Gly-Cys; Glycyl-L-glutamine; Glycyl-L-glutamate; Glycylleucine; Glycyl-L-methionine; Glycylphenylalanine; Glycylproline; Glycyl-L-tyrosine; proton; Water; Hydrogen sulfide; Hg2+; L-histidine; L-isoleucine; Inosine; Isoniazid; potassium; D-lactate; L-lactate; Lactose; L-leucine; L-lysine; L-malate; Maltose; Maltohexaose; maltotriose; D-Mannose; D-Mannose 6-phosphate; methanol; D-Methionine; L-methionine; L-methionyl-L-alanine; L-methionine-R-sulfoxide; L-Methionine Sulfoxide; magnesium; Mn2+; D-Mannitol; Menaquinone 7; Menaquinone 8; Sodium; Nicotinate; Nicotinamide; Nitrosochloramphenicol; Ammonium; nickel; Nitrite; Nitrate; Nitrazepam, Benzalin, Neozepam; O2; Ornithine; Lead; Protoheme; hydrogenphosphate; Pimelate; (R)-Pantothenate; Diphosphate; L-proline; Putrescine; R406; R788 (Fostamatinib); D-ribose; Riboflavin; Salicin; D-glucitol; D-serine.

Boundary reactions, extracellular space, both ways: L-serine; Siroheme; sulfate; Spermidine; Succinate; Sucrose; Thiamin; Thymidine; trimethylamine; Trimethylamine N-oxide; Trehalose; uracil; Urea; Uridine; L-valine; Xanthine; Zinc.

Genes: BN843_RS00005, BN843_RS07910, BN843_RS00025, BN843_RS00020, BN843_RS07420, BN843_RS11310, BN843_RS01940, BN843_RS10275, BN843_RS08380, BN843_RS08255, BN843_RS02410, BN843_RS06695, BN843_RS06090, BN843_RS07915, BN843_RS08875, BN843_RS14695, BN843_RS02450, BN843_RS06005, BN843_RS05890, BN843_RS08985, BN843_RS06690, BN843_RS12050, BN843_RS12070, BN843_RS12100, BN843_RS08595, BN843_RS05950, BN843_RS12130, BN843_RS02825, BN843_RS12115, BN843_RS03190, BN843_RS12060, BN843_RS12080, BN843_RS12045, BN843_RS12025, BN843_RS11975, BN843_RS08375, BN843_RS02795, BN843_RS12145, BN843_RS12090, BN843_RS12120, BN843_RS02750, BN843_RS05910, BN843_RS11430, BN843_RS08535, BN843_RS02800, BN843_RS02630, BN843_RS02635, BN843_RS12020, BN843_RS12125, BN843_RS02485, BN843_RS10250, BN843_RS08320, BN843_RS02790, BN843_RS12065, BN843_RS12110, BN843_RS12075, BN843_RS06595, BN843_RS01945, BN843_RS12135, BN843_RS12005, BN843_RS12015, BN843_RS08670, BN843_RS09130, BN843_RS05795, BN843_RS10260, BN843_RS06125, BN843_RS05495, BN843_RS02590, BN843_RS11980, BN843_RS04740, BN843_RS12105, BN843_RS12140, BN843_RS08600, BN843_RS06215, BN843_RS14690, BN843_RS09295, BN843_RS05435, BN843_RS08850, BN843_RS09075, BN843_RS10255, BN843_RS02740, BN843_RS02830, BN843_RS08845, BN843_RS08865, BN843_RS06590, BN843_RS15025, BN843_RS08200, BN843_RS12085, BN843_RS06025, BN843_RS08680, BN843_RS12095, BN843_RS07325, BN843_RS00070, BN843_RS08760, BN843_RS05490, BN843_RS01935, BN843_RS00040, BN843_RS12055, BN843_RS06040, BN843_RS02815, BN843_RS00095, BN843_RS08250, BN843_RS02810, BN843_RS06000, BN843_RS06180, BN843_RS12010, BN843_RS06035, BN843_RS00100, BN843_RS14685, BN843_RS07340